A KEGG organism pathway
Organism: Agarivorans sp. QJM3NY_29 (Prokaryotes > Bacteria > other Gammaproteobacteria > Agarivorans)
Projected from a reference pathway through KEGG orthologs, so not all of it need apply to this organism.
Only part of this genome's gene assignments is listed here.

Reactions:
Sulfate => Adenylyl sulfate. ATP + Sulfate <=> Diphosphate + Adenylyl sulfate (R00529, EC 2.7.7.4). Catalysed by sulfate adenylyltransferase subunit 2: cysD (ACRRS0_21590).
Sulfite => Hydrogen sulfide. Hydrogen sulfide + 3 NADP+ + 3 H2O <=> Sulfite + 3 NADPH + 3 H+ (R00858, EC 1.8.1.2). Catalysed by sulfite reductase (NADPH) hemoprotein beta-component: cysI (ACRRS0_03775).

This pathway is Sulfur cycle - Agarivorans sp. QJM3NY_29.
KEGG pathway agaq01320
Class: Pathway map

Sulfur is one of the six most common chemical elements CHNOPS that constitute living organisms. This map shows a biogeochemical cycle of sulfur compounds and how different microorganisms are responsible for chemical transformations under different environments including atmospheric, hydrospheric and lithospheric environments. Details of chemical reactions and responsible enzymes are shown in map00920 for Sulfur metabolism. Here chemical transformations are represented by KEGG modules, including sulfur reduction from elemental sulfur to hydrogen sulfide by sulfur-reducing bacteria and archaea, sulfide oxidation from hydrogen sulfide to elemental sulfur by sulfur-oxidizing phototrophs, sulfur oxidataion from thiosulfate to sulfate by sulfur-oxidizing chemotrophs, dissimilatory sulfate reduction by sulfate-reducing bacteria and archaea, and assimilatory sulfate reduction by both prokaryotes and eukaryotes excluding animals.
